One subsystem of Phycisphaera-mikurensis (paromita98/RECONSTRUCTION-OF-GENOME-SCALE-METABOLIC-MODEL), a genome-scale metabolic model of Phycisphaera mikurensis: 33 reactions.

1. Butanoate:CoA ligase (AMP-forming), EC 6.2.1.3
   ATP + CoA + Butyrate => H+ + AMP + PPi + Butyryl-CoA  (cytosol)

2. Palmitate:CoA ligase (AMP-forming), EC 6.2.1.3
   ATP + CoA + Palmitate => H+ + AMP + PPi + Palmitoyl-CoA  (cytosol)

3. FACOAL140(ISO), EC 6.2.1.3
   ATP + CoA + fa1 => AMP + PPi + fa1coa  (cytosol)

4. FACOAL150(anteiso), EC 6.2.1.3
   ATP + CoA + fa4 => AMP + PPi + fa4coa  (cytosol)

5. FACOAL150(ISO), EC 6.2.1.3
   ATP + CoA + fa3 => AMP + PPi + fa3coa  (cytosol)

6. FACOAL160(ISO), EC 6.2.1.3
   ATP + CoA + fa6 => AMP + PPi + fa6coa  (cytosol)

7. FACOAL170(anteiso), EC 6.2.1.3
   ATP + CoA + fa12 => AMP + PPi + fa12coa  (cytosol)

8. FACOAL170(ISO), EC 6.2.1.3
   ATP + CoA + fa11 => AMP + PPi + fa11coa  (cytosol)

9. acyl-coenzyme A ligase, EC 6.2.1.3
   ATP + CoA + Myristic acid => H+ + AMP + PPi + Myristoyl-CoA  (cytosol)

10. fatty-acid-CoA ligase (decanoate transport via vectoral Co-A coupling), EC 6.2.1.3
   ATP [cytosol] + CoA [cytosol] + H+ [extracellular space] + Decanoate [extracellular space] => 2 H+ [cytosol] + AMP [cytosol] + PPi [cytosol] + Decanoyl-CoA [cytosol]

11. fatty-acid-CoA ligase (dodecanoate transport via vectoral Co-A coupling), EC 6.2.1.3
   ATP [cytosol] + CoA [cytosol] + H+ [extracellular space] + ddca [extracellular space] => 2 H+ [cytosol] + AMP [cytosol] + PPi [cytosol] + Lauroyl-CoA [cytosol]

12. fatty-acid-CoA ligase (tetradecanoate transport via vectoral Co-A coupling), EC 6.2.1.3
   ATP [cytosol] + CoA [cytosol] + H+ [extracellular space] + Myristic acid [extracellular space] => 2 H+ [cytosol] + AMP [cytosol] + PPi [cytosol] + Myristoyl-CoA [cytosol]

13. fatty-acid-CoA ligase (tetradecenoate transport via vectoral Co-A coupling), EC 6.2.1.3
   ATP [cytosol] + CoA [cytosol] + H+ [extracellular space] + tetradecenoate [extracellular space] => H+ [cytosol] + AMP [cytosol] + PPi [cytosol] + Tetradecenoyl-CoA [cytosol]

14. fatty-acid-CoA ligase (hexadecanoate transport via vectoral Co-A coupling), EC 6.2.1.3
   ATP [cytosol] + CoA [cytosol] + H+ [extracellular space] + Palmitate [extracellular space] => 2 H+ [cytosol] + AMP [cytosol] + PPi [cytosol] + Palmitoyl-CoA [cytosol]

15. fatty-acid-CoA ligase (hexadecenoate transport via vectoral Co-A coupling), EC 6.2.1.3
   ATP [cytosol] + CoA [cytosol] + H+ [extracellular space] + hexadecenoate [extracellular space] => H+ [cytosol] + AMP [cytosol] + PPi [cytosol] + Hexadecenoyl-CoA [cytosol]

16. fatty-acid-CoA ligase (octadecanoate transport via vectoral Co-A coupling), EC 6.2.1.3
   ATP [cytosol] + CoA [cytosol] + H+ [extracellular space] + ocdca [extracellular space] => 2 H+ [cytosol] + AMP [cytosol] + PPi [cytosol] + strcoa [cytosol]

17. fatty-acid-CoA ligase (octadecenoate transport via vectoral Co-A coupling), EC 6.2.1.3
   ATP [cytosol] + CoA [cytosol] + H+ [extracellular space] + octadecenoate [extracellular space] => H+ [cytosol] + AMP [cytosol] + PPi [cytosol] + Octadecenoyl-CoA [cytosol]

18. fatty-acid-CoA ligase (hexanoate transport via vectoral Co-A coupling), EC 6.2.1.3
   ATP [cytosol] + CoA [cytosol] + H+ [extracellular space] + Hexanoate [extracellular space] => 2 H+ [cytosol] + AMP [cytosol] + PPi [cytosol] + Hexanoyl-CoA [cytosol]

19. fatty-acid-CoA ligase (octanoate transport via vectoral Co-A coupling), EC 6.2.1.3
   ATP [cytosol] + CoA [cytosol] + H+ [extracellular space] + octanoate [extracellular space] => 2 H+ [cytosol] + AMP [cytosol] + PPi [cytosol] + Octanoyl-CoA [cytosol]

20. octanoyl-CoA ligase, EC 6.2.1.3
   ATP + CoA + octanoate => H+ + AMP + PPi + Octanoyl-CoA  (cytosol)

21. fatty-acid--CoA ligase (octadecynoate), EC 6.2.1.3
   ATP + CoA + octadecynoate => AMP + PPi + Octadecynoyl-CoA  (cytosol)

22. acyl-coenzyme A ligase, EC 6.2.1.3
   ATP + CoA + ocdca => H+ + AMP + PPi + strcoa  (cytosol)

23. acyl-coenzyme A ligase, EC 6.2.1.3
   ATP + CoA + ddca => H+ + AMP + PPi + Lauroyl-CoA  (cytosol)

24. fatty-acid--CoA ligase (decanoate), peroxisomal, EC 6.2.1.3
   ATP + CoA + Decanoate => H+ + AMP + PPi + Decanoyl-CoA  (cytosol)

25. fatty-acid--CoA ligase (Iso-C16:1), EC 6.2.1.3
   ATP + CoA + Fatty acid (Iso-C16:1) <=> H+ + AMP + PPi + Iso-C16:1 CoA  (cytosol)

26. fatty-acid--CoA ligase (anteiso-C17:1), EC 6.2.1.3
   ATP + CoA + Fatty acid (Anteiso-C17:1) <=> H+ + AMP + PPi + Anteiso-C17:1 CoA  (cytosol)

27. fatty-acid--CoA ligase (Iso-C17:1), EC 6.2.1.3
   ATP + CoA + Fatty acid (Iso-C17:1) <=> H+ + AMP + PPi + Iso-C17:1 CoA  (cytosol)

28. fatty-acid--CoA ligase (Iso-C14:0), EC 6.2.1.3
   ATP + CoA + fa1 => AMP + PPi + Iso-C14:0 CoA  (cytosol)

29. fatty-acid--CoA ligase (anteiso-C15:0), EC 6.2.1.3
   ATP + CoA + fa4 => AMP + PPi + Anteiso-C15:0 CoA  (cytosol)

30. fatty-acid--CoA ligase (Iso-C15:0), EC 6.2.1.3
   ATP + CoA + fa3 => AMP + PPi + Iso-C15:0 CoA  (cytosol)

31. fatty-acid--CoA ligase (Iso-C16:0), EC 6.2.1.3
   ATP + CoA + fa6 => AMP + PPi + Iso-C16:0 CoA  (cytosol)

32. fatty-acid--CoA ligase (Iso-C17:0), EC 6.2.1.3
   ATP + CoA + fa11 => AMP + PPi + Iso-C17:0 CoA  (cytosol)

33. acyl coa transferase (c18:1(c9)), EC 6.2.1.3
   ATP + CoA + Oleate => H+ + AMP + PPi + cis-octadec-9-enoyl-coa  (cytosol)

Subsystem: alkane biosynthesis II